One subsystem of AGORA2 Escherichia coli MP020940 1, a genome-scale metabolic model of Escherichia coli MP020940 1, version 2.01: 28 reactions and 17 genes.

1. oxidoreductase, EC 1.14.13.-
   2-Octaprenyl-3-methyl-6-methoxy-1,4-benzoquinone + NADPH + O2 => H2O + NADP+ + 2-Octaprenyl-3-methyl-5-hydroxy-6-methoxy-1,4-benzoquinone  (cytosol)
   Genes: 1116140.3.847_16.peg
   MetaNetX MNXR60025

2. 3-demethylubiquinone-9 3-o-methyltransferase, EC 2.1.1.64
   S-Adenosyl-L-methionine + 2-Octaprenyl-3-methyl-5-hydroxy-6-methoxy-1,4-benzoquinone <=> S-Adenosyl-L-homocysteine + Ubiquinone-8  (cytosol)
   Genes: 1116140.3.2722_11.peg or 1116140.3.2722_11.peg
   MetaNetX MNXR85363

3. S-adenosylmethione,2-demthylmenaquinone methyltransferase (menaquinone 7)
   S-Adenosyl-L-homocysteine + Menaquinol 7 + NADP+ => 2-Demethylmenaquinone 7 + S-Adenosyl-L-methionine + NADPH  (cytosol)
   MetaNetX MNXR93929

4. 1,4-dihydroxy-2-naphthoate polyprenyltransferase, EC 2.5.1.74
   2-Demethylmenaquinone 7 + CO2 + NADH + Diphosphate => 1,4-Dihydroxy-2-naphthoate + all-trans-Heptaprenyl diphosphate + NAD+  (cytosol)
   MetaNetX MNXR79883

5. 1,4-dihydroxy-2-naphthoate octaprenyltransferase
   1,4-Dihydroxy-2-naphthoate + all-trans-Octaprenyl diphosphate => 2-Demethylmenaquinone 8 + CO2 + H+ + Diphosphate  (cytosol)
   Genes: 1116140.3.4614.peg

6. S-adenosylmethione:2-demthylmenaquinone methyltransferase (menaquinone 8)
   2-Demethylmenaquinone 8 + S-Adenosyl-L-methionine <=> S-Adenosyl-L-homocysteine + H+ + Menaquinone 8  (cytosol)
   Genes: 1116140.3.4511.peg
   MetaNetX MNXR68360

7. 1,4-dihydroxy-2-naphthoate octaprenyltransferase, EC 2.5.1.74
   1,4-Dihydroxy-2-naphthoate + H+ + all-trans-Octaprenyl diphosphate => 2-Demethylmenaquinol 8 + CO2 + Diphosphate  (cytosol)
   MetaNetX MNXR55224

8. S-adenosylmethione:2-demthylmenaquinole methyltransferase (menaquinone 8), EC 2.1.1.163
   2-Demethylmenaquinol 8 + S-Adenosyl-L-methionine => S-Adenosyl-L-homocysteine + H+ + Menaquinol 8  (cytosol)
   MetaNetX MNXR710

9. 3-Dimethylubiquinonol 3-methyltransferase, EC 2.1.1.64
   2-Octaprenyl-3-methyl-5-hydroxy-6-methoxy-1,4-benzoquinol + S-Adenosyl-L-methionine => S-Adenosyl-L-homocysteine + H+ + Ubiquinol-8  (cytosol)
   MetaNetX MNXR1632

10. 2-octaprenyl-6-hydroxyphenol methylase, EC 2.1.1.222, 2.1.1.64
   2-Octaprenyl-6-hydroxyphenol + S-Adenosyl-L-methionine => 2-Octaprenyl-6-methoxyphenol + S-Adenosyl-L-homocysteine + H+  (cytosol)
   Genes: 1116140.3.2722_11.peg or 1116140.3.2722_11.peg
   MetaNetX MNXR3953

11. 2-octaprenyl-6-methoxyphenol hydroxylase, EC 1.14.13.-
   2-Octaprenyl-6-methoxyphenol + O2 => 2-Octaprenyl-6-methoxy-1,4-benzoquinone + H2O  (cytosol)
   Genes: 1116140.3.3556.peg
   MetaNetX MNXR80794

12. 2-octaprenyl-6-methoxyphenol hydroxylase (anaerobic), EC 1.14.13.-
   2-Octaprenyl-6-methoxyphenol + 2 ATP + 3 H2O + NAD+ => 2-Octaprenyl-6-methoxy-1,4-benzoquinol + 2 ADP + 3 H+ + NADH + 2 phosphate  (cytosol)

13. 2-Octaprenyl-6-methoxy-benzoquinol methylase, EC 2.1.1.201
   2-Octaprenyl-6-methoxy-1,4-benzoquinol + S-Adenosyl-L-methionine => 2-Octaprenyl-3-methyl-6-methoxy- 1,4-benzoquinol + S-Adenosyl-L-homocysteine + H+  (cytosol)
   MetaNetX MNXR69584

14. 2-Octaprenyl-3-methyl-6-methoxy-1,4-benzoquinol hydroxylase (anaerobic), EC 1.14.13.-
   2-Octaprenyl-3-methyl-6-methoxy- 1,4-benzoquinol + 2 ATP + 3 H2O + NAD+ => 2-Octaprenyl-3-methyl-5-hydroxy-6-methoxy-1,4-benzoquinol + 2 ADP + 3 H+ + NADH + 2 phosphate  (cytosol)
   MetaNetX MNXR69587

15. Chorismate pyruvate lyase, EC 4.1.3.40
   chorismate => 4-hydroxybenzoate + Pyruvate  (cytosol)
   Genes: 1116140.3.4727_1.peg
   MetaNetX MNXR1161

16. Hydroxybenzoate octaprenyltransferase, EC 2.5.1.39
   4-hydroxybenzoate + all-trans-Octaprenyl diphosphate => 3-Octaprenyl-4-hydroxybenzoate + Diphosphate  (cytosol)
   Genes: 1116140.3.4728_4.peg
   MetaNetX MNXR55621

17. Octaprenyl-hydroxybenzoate decarboxylase, EC 4.1.1.-
   3-Octaprenyl-4-hydroxybenzoate + H+ => 2-Octaprenylphenol + CO2  (cytosol)
   Genes: 1116140.3.4519_6.peg
   MetaNetX MNXR3978

18. R04987, EC 1.14.13.-
   2-Octaprenylphenol + H+ + NADPH + O2 => 2-Octaprenyl-6-hydroxyphenol + H2O + NADP+  (cytosol)
   Genes: 1116140.3.3555.peg
   MetaNetX MNXR15867

19. 2-Octaprenylphenol hydroxylase (anaerobic)
   2-Octaprenylphenol + 2 ATP + 3 H2O + NAD+ => 2-Octaprenyl-6-hydroxyphenol + 2 ADP + 3 H+ + NADH + 2 phosphate  (cytosol)
   MetaNetX MNXR3981

20. 2 succinyl 6 hydroxy 2 4 cyclohexadiene 1 carboxylate synthase, EC 4.2.99.20, 2.2.1.9
   2-Oxoglutarate + H+ + Isochorismate <=> 2-Succinyl-6-hydroxy-2,4-cyclohexadiene-1-carboxylate + CO2 + Pyruvate  (cytosol)
   MetaNetX MNXR27537

21. O-succinylbenzoate-CoA synthase, EC 4.2.1.-
   2-Succinyl-6-hydroxy-2,4-cyclohexadiene-1-carboxylate => H2O + o-Succinylbenzoate  (cytosol)
   Genes: 1116140.3.2750.peg
   MetaNetX MNXR4945

22. o-succinylbenzoate-CoA ligase, EC 6.2.1.26
   ATP + CoA + o-Succinylbenzoate => AMP + Diphosphate + O-Succinylbenzoyl-CoA  (cytosol)
   Genes: 1116140.3.2749.peg
   MetaNetX MNXR4944

23. 1,4-dihydroxy-2-naphthoyl-CoA synthase
   H+ + O-Succinylbenzoyl-CoA => 1,4-Dihydroxy-2-naphthoyl-CoA + H2O  (cytosol)
   Genes: ECMP0209401_RS13920

24. 1,4-dihydroxy-2-naphthoyl-CoA hydrolase
   1,4-Dihydroxy-2-naphthoyl-CoA + H2O => CoA + 1,4-Dihydroxy-2-naphthoate + H+  (cytosol)
   Genes: 1116140.3.2130.peg

25. naphthoate synthase, EC 4.1.3.36
   O-Succinylbenzoyl-CoA => CoA + 1,4-Dihydroxy-2-naphthoate  (cytosol)
   Genes: 1116140.3.2751.peg
   MetaNetX MNXR3857

26. isochorismate synthase, EC 5.4.99.6
   chorismate <=> Isochorismate  (cytosol)
   Genes: 1116140.3.2754.peg
   MetaNetX MNXR3070

27. 2-succinyl-5-enolpyruvyl-6-hydroxy-3-cyclohexene-1-carboxylic-acid synthase, EC 2.2.1.9
   2-Oxoglutarate + H+ + Isochorismate => 2-Succinyl-5-enolpyruvyl-6-hydroxy-3-cyclohexene-1-carboxylate + CO2  (cytosol)
   Genes: 1116140.3.2753.peg
   MetaNetX MNXR57284

28. 2-succinyl-6-hydroxy-2,4-cyclohexadiene-1-carboxylate synthase, EC 4.2.99.20
   2-Succinyl-5-enolpyruvyl-6-hydroxy-3-cyclohexene-1-carboxylate => 2-Succinyl-6-hydroxy-2,4-cyclohexadiene-1-carboxylate + Pyruvate  (cytosol)
   Genes: 1116140.3.2752.peg
   MetaNetX MNXR57288

Genes: 1116140.3.847_16.peg, 1116140.3.3556.peg, 1116140.3.4511.peg, 1116140.3.4727_1.peg, 1116140.3.4614.peg, ECMP0209401_RS13920, 1116140.3.2722_11.peg, 1116140.3.4728_4.peg, 1116140.3.2754.peg, 1116140.3.2130.peg, 1116140.3.3555.peg, 1116140.3.2751.peg, 1116140.3.4519_6.peg, 1116140.3.2753.peg, 1116140.3.2752.peg, 1116140.3.2749.peg, 1116140.3.2750.peg

Subsystem: Ubiquinone and other terpenoid-quinone biosynthesis